# Naphthalene degradation - Paenarthrobacter sp. R1
KEGG pathway phrz00626
Organism: Paenarthrobacter sp. R1 (Prokaryotes > Bacteria > Actinomycetota > Paenarthrobacter)
Genes are placed on KEGG's reference pathway by orthology. The organism may not use every step.
Only part of this genome's gene assignments is listed here.
Class: Metabolism > Xenobiotics biodegradation and metabolism

## Reactions
1-Hydroxymethylnaphthalene => 1-Naphthaldehyde. 1-Hydroxymethylnaphthalene + NAD+ <=> 1-Naphthaldehyde + NADH + H+ (R06917, EC 1.1.1.1). Catalysed by alcohol dehydrogenase, propanol-preferring: QN084_07885, QN084_21010.
(2-Naphthyl)methanol => 2-Naphthaldehyde. (2-Naphthyl)methanol + NAD+ <=> 2-Naphthaldehyde + NADH + H+ (R06927, EC 1.1.1.1). Catalysed by alcohol dehydrogenase, propanol-preferring: QN084_07885, QN084_21010.
